One subsystem of blankName (QuantitativeBiology/ai-hackathon-humangem), a genome-scale metabolic model of Homo sapiens: 8 reactions and 9 genes.

1. MAR03356, EC 1.3.3.6
   (13Z)-eicosenoyl-CoA + FAD => FADH2 + trans,cis-2,13-eicosadienoyl-CoA  (peroxisome)
   Genes: ACOX3 or ACOX1

2. MAR03357, EC 4.2.1.17
   H2O + trans,cis-2,13-eicosadienoyl-CoA => 3(S)-hydroxy-13-cis-eicosenoyl-CoA  (peroxisome)
   Genes: HADHA and EHHADH and ECI1 and ECI2

3. MAR03358, EC 1.1.1.35, 1.1.1.211
   3(S)-hydroxy-13-cis-eicosenoyl-CoA + NAD+ => 3-oxo-13-cis-eicosenoyl-CoA + H+ + NADH  (peroxisome)
   Genes: ACAA1 and EHHADH and HSD17B4

4. MAR03359, EC 2.3.1.16
   3-oxo-13-cis-eicosenoyl-CoA + CoA => acetyl-CoA + cis-vaccenoyl-CoA  (peroxisome)
   Genes: ACAA1 and MYO5B

5. MAR03360, EC 1.3.3.6
   cis-vaccenoyl-CoA + FAD => FADH2 + trans,cis-octadeca-2,11-dienoyl-CoA  (peroxisome)
   Genes: ACOX3 or ACOX1

6. MAR03361, EC 4.2.1.17
   H2O + trans,cis-octadeca-2,11-dienoyl-CoA => (S)-3-hydroxy-11-cis-octadecenoyl-CoA  (peroxisome)
   Genes: HADHA and EHHADH and ECI1 and ECI2

7. MAR03362, EC 1.1.1.35, 1.1.1.211
   (S)-3-hydroxy-11-cis-octadecenoyl-CoA + NAD+ => 3-oxo-11-cis-octadecenoyl-CoA + H+ + NADH  (peroxisome)
   Genes: ACAA1 and EHHADH and HSD17B4

8. MAR03363, EC 2.3.1.16
   3-oxo-11-cis-octadecenoyl-CoA + CoA => acetyl-CoA + palmitoleoyl-CoA  (peroxisome)
   Genes: ACAA1 and MYO5B

Subsystem: Beta oxidation of unsaturated fatty acids (n-7) (peroxisomal)